Path2Models BMID000000140295: Purine metabolism
Organism: Eubacterium rectale (strain ATCC 33656 / VPI 0990)
64 reactions and 49 genes.
The model assigns no subsystems; reactions are grouped by the KEGG pathway of their KEGG reaction, so a group may be only a fragment of its pathway. Arrows are two-way because the pipeline did not curate directions.

1. ATP:pyruvate 2-O-phosphotransferase (MNXR4545_i), EC 2.7.1.40
   pyruvate + ATP <=> H(+) + ADP + phosphoenolpyruvate  (intracellular)
   Genes: EUBREC_3176

2. GTP:pyruvate 2-O-phosphotransferase (MNXR59149_i), EC 2.7.1.40
   H(+) + pyruvate + GTP <=> H(+) + GDP(2-) + phosphoenolpyruvate  (intracellular)
   Genes: EUBREC_3176

3. IMP:L-aspartate ligase (GDP-forming) (MNXR54990_i), EC 6.3.4.4
   H(+) + IMP(2-) + L-aspartate(1-) + GTP <=> 2 H(+) + GDP(2-) + N(6)-(1,2-dicarboxylatoethyl)-AMP(4-) + phosphate  (intracellular)
   Genes: EUBREC_1087 or EUBREC_2268

4. N6-(1,2-dicarboxyethyl)AMP AMP-lyase (fumarate-forming) (MNXR514_i), EC 4.3.2.2
   AMP + fumarate(2-) <=> N(6)-(1,2-dicarboxylatoethyl)-AMP(4-)  (intracellular)
   Genes: EUBREC_1528

5. ATP:GMP phosphotransferase (MNXR55568_i), EC 2.7.4.8
   H(+) + GMP(3-) + ATP <=> GDP(2-) + ADP  (intracellular)
   Genes: EUBREC_1673

6. polyribonucleotide:phosphate guanylyltransferase (MNXR59154_i), EC 2.7.7.8
   A 3'-phosphopolynucleotide + phosphate <=> GDP(2-) + A 3'-phosphopolynucleotide  (intracellular)
   Genes: EUBREC_1935

7. polyribonucleotide:phosphate adenylyltransferase (MNXR59152_i), EC 2.7.7.8
   A 3'-phosphopolynucleotide + phosphate <=> A 3'-phosphopolynucleotide + ADP  (intracellular)
   Genes: EUBREC_1935

8. ATP:polynucleotide adenylyltransferase (MNXR59150_i), EC 2.7.7.19, 2.7.7.48, 2.7.7.6
   ATP + A 3'-phosphopolynucleotide <=> diphosphate(3-) + A 3'-phosphopolynucleotide  (intracellular)
   Genes: EUBREC_0378 or EUBREC_0379 or EUBREC_0445 or EUBREC_1674

9. GTP:RNA guanylyltransferase (DNA-directed) (MNXR59156_i), EC 2.7.7.48, 2.7.7.6
   A 3'-phosphopolynucleotide + GTP <=> diphosphate(3-) + A 3'-phosphopolynucleotide  (intracellular)
   Genes: EUBREC_0378 or EUBREC_0379 or EUBREC_0445 or EUBREC_1674

10. 5-phosphoribosylamine:diphosphate phospho-alpha-D-ribosyltransferase (glutamate-amidating) (MNXR55597_i), EC 2.4.2.14
   H2O + L-glutamine zwitterion + 5-phosphoribosyl diphosphate <=> diphosphate(3-) + 5-phosphonato-D-ribosylaminium(1-) + L-glutamate  (intracellular)
   Genes: EUBREC_1527

11. Xanthosine-5'-phosphate:L-glutamine amido-ligase (AMP-forming) (MNXR32727_i), EC 6.3.4.1, 6.3.5.2
   H2O + 5'-xanthylate(2-) + ATP + L-glutamine zwitterion <=> 2 H(+) + diphosphate(3-) + GMP(3-) + AMP + L-glutamate  (intracellular)
   Genes: EUBREC_0620

12. 5'-Phosphoribosylformylglycinamide:L-glutamine amido-ligase (ADP-forming) (MNXR55855_i), EC 6.3.5.3
   H2O + ATP + L-glutamine zwitterion + N(2)-formyl-N(1)-(5-phospho-D-ribosyl)glycinamide(2-) <=> H(+) + 2-(Formamido)-N1-(5-prime-phosphoribosyl)acetamidine + ADP + L-glutamate + phosphate  (intracellular)
   Genes: EUBREC_1518

13. 2-(Formamido)-N1-(5-phosphoribosyl)acetamidine cyclo-ligase (ADP-forming) (MNXR55853_i), EC 6.3.3.1
   H(+) + ATP + 2-(Formamido)-N1-(5-prime-phosphoribosyl)acetamidine <=> H(+) + 5-amino-1-(5-phosphonato-D-ribosyl)imidazol-3-ium + ADP + phosphate  (intracellular)
   Genes: EUBREC_1125

14. Xanthosine-5'-phosphate:ammonia ligase (AMP-forming) (MNXR2788_i), EC 6.3.4.1, 6.3.5.2
   2 H(+) + diphosphate(3-) + GMP(3-) + AMP <=> NH4(+) + 5'-xanthylate(2-) + ATP  (intracellular)
   Genes: EUBREC_0620

15. Deoxyadenosine aminohydrolase (MNXR1403_i), EC 3.5.4.17, 3.5.4.4
   H(+) + H2O + 2'-deoxyadenosine <=> NH4(+) + 2'-deoxyinosine  (intracellular)
   Genes: EUBREC_0295 or EUBREC_0394

16. Deoxyinosine:orthophosphate ribosyltransferase (MNXR4527_i), EC 2.4.2.1, 2.4.2.4
   hypoxanthine + 2-deoxy-alpha-D-ribose 1-phosphate(2-) <=> phosphate + 2'-deoxyinosine  (intracellular)
   Genes: EUBREC_0297

17. Adenosine aminohydrolase (MNXR466_i), EC 3.5.4.4
   H(+) + H2O + adenosine <=> NH4(+) + inosine  (intracellular)
   Genes: EUBREC_0295 or EUBREC_0394

18. inosine:phosphate alpha-D-ribosyltransferase (MNXR4526_i), EC 2.4.2.1, 2.4.2.15, 2.4.2.44
   hypoxanthine + alpha-D-ribose 1-phosphate(2-) <=> inosine + phosphate  (intracellular)
   Genes: EUBREC_0297

19. ATP:carbamate phosphotransferase (MNXR1064_i), EC 2.7.2.2
   2 H(+) + carbamoyl phosphate(2-) + ADP <=> CO(2) + NH4(+) + ATP  (intracellular)
   Genes: EUBREC_2604

20. IMP:NAD+ oxidoreductase (MNXR3100_i), EC 1.1.1.205
   H(+) + NADH(2-) + 5'-xanthylate(2-) <=> IMP(2-) + H2O + NAD(+)  (intracellular)
   Genes: EUBREC_2545

21. IMP:diphosphate phospho-D-ribosyltransferase (MNXR55640_i), EC 2.4.2.8
   hypoxanthine + 5-phosphoribosyl diphosphate <=> diphosphate(3-) + IMP(2-)  (intracellular)
   Genes: EUBREC_0534

22. Inosine 5'-triphosphate pyrophosphohydrolase (MNXR3904_i), EC 3.6.1.-, 3.6.1.19, 3.6.1.8
   H2O + ITP(3-) <=> H(+) + diphosphate(3-) + IMP(2-)  (intracellular)
   Genes: EUBREC_0912

23. IMP 1,2-hydrolase (decyclizing) (MNXR3099_i), EC 2.1.2.3, 3.5.4.10
   IMP(2-) + H2O <=> 5-formamido-1-(5-phospho-D-ribosyl)imidazole-4-carboxamide(2-)  (intracellular)
   Genes: EUBREC_1567

24. 10-Formyltetrahydrofolate:5'-phosphoribosyl-5-amino-4-imidazolecarboxamide formyltransferase (MNXR588_i), EC 2.1.2.3
   10-formyltetrahydrofolate(2-) + 5-amino-1-(5-phospho-D-ribosyl)imidazole-4-carboxamide(2-) <=> 5-formamido-1-(5-phospho-D-ribosyl)imidazole-4-carboxamide(2-) + (6S)-5,6,7,8-tetrahydrofolate  (intracellular)
   Genes: EUBREC_1567 or EUBREC_1126 or EUBREC_1958

25. 5-formaminoimidazole-4-carboxamide-1-beta-D-ribofuranosyl 5'-monophosphate synthetase (MNXR589_i), EC 6.3.4.-
   ATP + 5-amino-1-(5-phospho-D-ribosyl)imidazole-4-carboxamide(2-) + formate <=> 5-formamido-1-(5-phospho-D-ribosyl)imidazole-4-carboxamide(2-) + ADP + phosphate  (intracellular)
   Genes: EUBREC_1567

26. 10-Formyltetrahydrofolate:5'-phosphoribosylglycinamide formyltransferase (MNXR2551_i), EC 2.1.2.2
   H(+) + N(2)-formyl-N(1)-(5-phospho-D-ribosyl)glycinamide(2-) + (6S)-5,6,7,8-tetrahydrofolate <=> 10-formyltetrahydrofolate(2-) + N(1)-(5-phospho-D-ribosyl)glycinamide(1-)  (intracellular)
   Genes: EUBREC_1126 or EUBREC_1567 or EUBREC_1958

27. 5-Phospho-D-ribosylamine:glycine ligase (ADP-forming) (MNXR4421_i), EC 6.3.4.13
   H(+) + N(1)-(5-phospho-D-ribosyl)glycinamide(1-) + ADP + phosphate <=> glycine + ATP + 5-phosphonato-D-ribosylaminium(1-)  (intracellular)
   Genes: EUBREC_1127

28. 5'-Inosinate phosphoribohydrolase (MNXR56494_i), EC 3.2.2.12
   hypoxanthine + D-ribose 5-phosphate <=> IMP(2-) + H2O  (intracellular)
   Genes: EUBREC_0534

29. Deoxyadenosine 5'-triphosphate:DNA deoxynucleotidyltransferase (DNA-directed) (MNXR14582_i), EC 2.7.7.7
   diphosphate(3-) + DNA <=> dATP + DNA  (intracellular)
   Genes: EUBREC_0002 or EUBREC_0328 or EUBREC_1057 or EUBREC_1560 or EUBREC_1617 or EUBREC_1764 or EUBREC_3008 or EUBREC_3274

30. 2'-Deoxyadenosine 5'-triphosphate:oxydized-thioredoxin 2'-oxidoreductase (MNXR4645_i), EC 1.17.4.2
   thioredoxin + ATP <=> thioredoxin disulfide + H2O + dATP  (intracellular)
   Genes: EUBREC_2400

31. dATP:pyruvate 2-O-phosphotransferase (MNXR59224_i), EC 2.7.1.40
   pyruvate + dATP <=> H(+) + dADP + phosphoenolpyruvate  (intracellular)
   Genes: EUBREC_3176

32. ATP:dAMP phosphotransferase (MNXR55198_i), EC 2.7.4.11, 2.7.4.3
   dADP + ADP <=> ATP + dAMP  (intracellular)
   Genes: EUBREC_0438

33. ATP:dADP phosphotransferase (MNXR55765_i), EC 2.7.4.6
   ATP + dADP <=> dATP + ADP  (intracellular)
   Genes: EUBREC_3176

34. dGTP:pyruvate 2-O-phosphotransferase (MNXR59293_i), EC 2.7.1.40
   pyruvate + dGTP(3-) <=> H(+) + dGDP + phosphoenolpyruvate  (intracellular)
   Genes: EUBREC_3176

35. ATP:dGMP phosphotransferase (MNXR55214_i), EC 2.7.4.12, 2.7.4.8
   dGDP + ADP <=> ATP + dGMP(2-)  (intracellular)
   Genes: EUBREC_1673

36. 2'-Deoxyguanosine 5'-triphosphate diphosphohydrolase (MNXR3894_i), EC 3.5.4.25, 3.6.1.-, 3.6.1.19, 3.6.1.23, 3.6.1.55, 3.6.1.56
   H2O + dGTP(3-) <=> H(+) + diphosphate(3-) + dGMP(2-)  (intracellular)
   Genes: EUBREC_0912

37. AMP:diphosphate phospho-D-ribosyltransferase (MNXR54984_i), EC 2.4.2.7, 2.4.2.8
   adenine + 5-phosphoribosyl diphosphate <=> diphosphate(3-) + AMP  (intracellular)
   Genes: EUBREC_2433

38. XMP:pyrophosphate phosphoribosyltransferase (MNXR56050_i), EC 2.4.2.22, 2.4.2.8
   9H-xanthine + 5-phosphoribosyl diphosphate <=> diphosphate(3-) + 5'-xanthylate(2-)  (intracellular)
   Genes: EUBREC_0534 or EUBREC_1763

39. GMP:diphosphate 5-phospho-alpha-D-ribosyltransferase (MNXR55611_i), EC 2.4.2.22, 2.4.2.7, 2.4.2.8
   guanine + 5-phosphoribosyl diphosphate <=> diphosphate(3-) + GMP(3-)  (intracellular)
   Genes: EUBREC_0534 or EUBREC_1763 or EUBREC_2433

40. GTP diphosphohydrolase (diphosphate-forming) (MNXR3897_i), EC 3.5.4.25, 3.6.1.19, 3.6.1.55, 3.6.1.8, 3.6.1.9
   H2O + GTP <=> H(+) + diphosphate(3-) + GMP(3-)  (intracellular)
   Genes: EUBREC_0912

41. Deoxyguanosine 5'-triphosphate:DNA deoxynucleotidyltransferase (DNA-directed) (MNXR14583_i), EC 2.7.7.7
   diphosphate(3-) + DNA <=> dGTP(3-) + DNA  (intracellular)
   Genes: EUBREC_0002 or EUBREC_0328 or EUBREC_1057 or EUBREC_1560 or EUBREC_1617 or EUBREC_1764 or EUBREC_3008 or EUBREC_3274

42. 2'-Deoxyguanosine 5'-triphosphate:oxydized-thioredoxin 2'-oxidoreductase (MNXR4647_i), EC 1.17.4.2
   thioredoxin + GTP <=> thioredoxin disulfide + H2O + dGTP(3-)  (intracellular)
   Genes: EUBREC_2400

43. dGTP triphosphohydrolase (MNXR3905_i), EC 3.1.5.1
   H2O + dGTP(3-) <=> H(+) + triphosphate(4-) + 2'-deoxyguanosine  (intracellular)
   Genes: EUBREC_2360

44. Deoxyguanosine:orthophosphate ribosyltransferase (MNXR4525_i), EC 2.4.2.1, 2.4.2.4
   guanine + 2-deoxy-alpha-D-ribose 1-phosphate(2-) <=> 2'-deoxyguanosine + phosphate  (intracellular)
   Genes: EUBREC_0297

45. ATP:dGDP phosphotransferase (MNXR55762_i), EC 2.7.4.6
   H(+) + ATP + dGDP <=> dGTP(3-) + ADP  (intracellular)
   Genes: EUBREC_3176

46. ATP:sulfate adenylyltransferase (MNXR4764_i), EC 2.7.7.4
   H(+) + ATP + sulfate <=> diphosphate(3-) + adenosine 5'-phosphosulfate  (intracellular)
   Genes: EUBREC_2469 or EUBREC_2470

47. XTP pyrophosphohydrolase (MNXR3896_i), EC 3.6.1.-, 3.6.1.19
   H(+) + diphosphate(3-) + 5'-xanthylate(2-) <=> XTP(3-) + H2O  (intracellular)
   Genes: EUBREC_0912

48. 2'-Deoxyinosine-5'-triphosphate pyrophosphohydrolase (MNXR55792_i), EC 3.6.1.-, 3.6.1.19
   dITP + H2O <=> H(+) + diphosphate(3-) + dIMP  (intracellular)
   Genes: EUBREC_0912

49. 1-(5'-Phosphoribosyl)-5-amino-4-imidazolecarboxamide:pyrophosphate phosphoribosyltransferase (MNXR54985_i), EC 2.4.2.7
   5-phosphoribosyl diphosphate + 5-amino-4-imidazolecarboxyamide <=> diphosphate(3-) + 5-amino-1-(5-phospho-D-ribosyl)imidazole-4-carboxamide(2-)  (intracellular)
   Genes: EUBREC_2433

50. 1-(5'-Phosphoribosyl)-5-amino-4-(N-succinocarboxamide)-imidazole AMP-lyase (MNXR515_i), EC 4.3.2.2
   (2S)-2-[5-amino-1-(5-O-phosphonato-beta-D-ribosyl)imidazole-4-carboxamido]succinate <=> 5-amino-1-(5-phospho-D-ribosyl)imidazole-4-carboxamide(2-) + fumarate(2-)  (intracellular)
   Genes: EUBREC_1528

51. ATP:GDP phosphotransferase (MNXR55757_i), EC 2.7.4.6, 2.7.4.8
   H(+) + GTP + ADP <=> ATP + GDP(2-)  (intracellular)
   Genes: EUBREC_3176

52. ATP:D-ribose-5-phosphate diphosphotransferase (MNXR55861_i), EC 2.7.6.1
   H(+) + AMP + 5-phosphoribosyl diphosphate <=> ATP + D-ribose 5-phosphate  (intracellular)
   Genes: EUBREC_0447

53. D-Ribose 1,5-phosphomutase (MNXR55844_i), EC 5.4.2.2, 5.4.2.7
   alpha-D-ribose 1-phosphate(2-) <=> D-ribose 5-phosphate  (intracellular)
   Genes: EUBREC_0296 or EUBREC_2615

54. ADP-ribose ribophosphohydrolase (MNXR54983_i), EC 3.6.1.-, 3.6.1.13, 3.6.1.21, 3.6.1.53
   H2O + ADP-D-ribose <=> 2 H(+) + AMP + D-ribose 5-phosphate  (intracellular)
   Genes: EUBREC_2224 or EUBREC_2671 or EUBREC_2833

55. 1-(5-Phosphoribosyl)-5-amino-4-carboxyimidazole:L-aspartate ligase (ADP-forming) (MNXR4425_i), EC 6.3.2.6
   H(+) + (2S)-2-[5-amino-1-(5-O-phosphonato-beta-D-ribosyl)imidazole-4-carboxamido]succinate + ADP + phosphate <=> ATP + L-aspartate(1-) + 5-amino-1-(5-phosphonato-D-ribosyl)imidazole-4-carboxylate  (intracellular)
   Genes: EUBREC_1526

56. 5-carboxyamino-1-(5-phospho-D-ribosyl)imidazole carboxymutase (MNXR591_i), EC 5.4.99.18
   5-amino-1-(5-phosphonato-D-ribosyl)imidazole-4-carboxylate <=> 5-carboxylatoamino-1-(5-O-phosphonato-D-ribosyl)imidazole(3-)  (intracellular)
   Genes: EUBREC_2465

57. ATP:AMP phosphotransferase (MNXR479_i), EC 2.7.4.3
   AMP + ATP <=> 2 ADP  (intracellular)
   Genes: EUBREC_0438

58. Adenosine:phosphate alpha-D-ribosyltransferase (MNXR4522_i), EC 2.4.2.1, 2.4.2.28
   adenosine + phosphate <=> adenine + alpha-D-ribose 1-phosphate(2-)  (intracellular)
   Genes: EUBREC_0297

59. Deoxyadenosine:orthophosphate ribosyltransferase (MNXR4523_i), EC 2.4.2.1, 2.4.2.4
   adenine + 2-deoxy-alpha-D-ribose 1-phosphate(2-) <=> 2'-deoxyadenosine + phosphate  (intracellular)
   Genes: EUBREC_0297

60. Adenosine ribohydrolase (MNXR56080_i), EC 3.2.2.1, 3.2.2.7, 3.2.2.8
   H2O + adenosine <=> adenine + beta-D-ribose  (intracellular)
   Genes: EUBREC_0297

61. Xanthosine:orthophosphate ribosyltransferase (MNXR4528_i), EC 2.4.2.-, 2.4.2.1
   9H-xanthine + alpha-D-ribose 1-phosphate(2-) <=> xanthosine + phosphate  (intracellular)
   Genes: EUBREC_0297

62. guanosine:phosphate alpha-D-ribosyltransferase (MNXR4524_i), EC 2.4.2.1, 2.4.2.15
   guanine + alpha-D-ribose 1-phosphate(2-) <=> guanosine + phosphate  (intracellular)
   Genes: EUBREC_0297

63. ATP:GTP 3'-diphosphotransferase (MNXR55610_i), EC 2.7.6.5
   H(+) + AMP + guanosine 3'-diphosphate 5'-triphosphate <=> ATP + GTP  (intracellular)
   Genes: EUBREC_2931

64. ATP:ADP phosphatransferase (MNXR883_i), EC 2.4.2.12, 2.7.4.6, 3.6.4.10
   ATP + ADP <=> ATP + ADP  (intracellular)
   Genes: EUBREC_3176